AGORA2 Streptococcus mutans TCI 294: genome-scale metabolic model of Streptococcus mutans TCI 294 (version 2.01)
AGORA2 reconstructs the metabolism of human-associated microbes: drafts from KBase/ModelSEED refined with the DEMETER pipeline (Heinken et al. 2023, PMID 36658342).

The model has 1387 reactions, 1352 metabolites and 815 genes. Metabolites by compartment: cytosol 1196, extracellular space 156.

Subsystems (reactions, genes):
- Exchange/demand reaction: 168, 119
- Transport, extracellular: 147, 93
- Glycerophospholipid metabolism: 128, 36
- Fatty acid synthesis: 116, 7
- Cell wall biosynthesis: 60, 32
- Nucleotide interconversion: 49, 49
- Glycolysis/gluconeogenesis: 32, 54
- Folate metabolism: 27, 27
- Xenobiotics metabolism: 27, 17
- Valine, leucine, and isoleucine metabolism: 26, 24
- Methionine and cysteine metabolism: 25, 27
- Arginine and proline metabolism: 23, 27
- Pyrimidine synthesis: 23, 30
- Starch and sucrose metabolism: 20, 12
- Ubiquinone and other terpenoid-quinone biosynthesis: 18, 0
- Peptide metabolism: 18, 3
- Purine catabolism: 17, 21
- Pyruvate metabolism: 17, 28
- Flavonoid, isoflavonoid, and polyphenol metabolism: 16, 13
- Tryptophan metabolism: 15, 14
- Histidine metabolism: 14, 24
- Pyrimidine catabolism: 14, 16
- Pentose phosphate pathway: 14, 19
- Fructose and mannose metabolism: 14, 25
- NAD metabolism: 14, 17
- Glycine, serine, alanine, and threonine metabolism: 13, 24
- Vitamin B12 metabolism: 12, 2
- Aminosugar metabolism: 12, 20
- Reactions with no subsystem: 12, 14
- Phenylalanine metabolism: 12, 21
- Galactose metabolism: 11, 18
- Plant polysaccharide degradation: 11, 6
- Pentose and glucuronate interconversions: 11, 16
- Fatty acid oxidation: 11, 10
- Lysine metabolism: 11, 11
- Citric acid cycle: 11, 13
- CoA synthesis: 11, 11
- Propanoate metabolism: 9, 15
- Vitamin B6 metabolism: 8, 9
- Purine synthesis: 8, 14
- Alanine and aspartate metabolism: 8, 13
- Urea cycle: 7, 8
- Sulfur metabolism: 7, 10
- Miscellaneous: 7, 11
- Heme synthesis: 7, 2
- Squalene and cholesterol synthesis: 7, 15
- Terpenoid backbone biosynthesis: 6, 3
- Vitamin B2 metabolism: 6, 12
- Glutamate metabolism: 6, 11
- Inositol phosphate metabolism: 6, 6
- Tyrosine metabolism: 5, 12
- Beta-alanine metabolism: 5, 9
- Butanoate metabolism: 5, 9
- Glutathione metabolism: 5, 8
- N-glycan degradation: 5, 3
- O-glycan degradation: 5, 2
- Thiamine metabolism: 5, 9
- Nucleotide salvage pathway: 4, 7
- Drug metabolism: 4, 3
- Nucleotide sugar metabolism: 4, 8
- Cholesterol metabolism: 4, 3
- Lipopolysaccharide biosynthesis: 4, 6
- Vitamin A metabolism: 4, 5
- Unassigned: 4, 9
- Sphingolipid metabolism: 3, 1
- Ascorbate and aldarate metabolism: 3, 4
- Tetrahydrobiopterin metabolism: 3, 3
- Glyoxylate and dicarboxylate metabolism: 3, 3
- Benzoate degradation: 2, 3
- Zeatin biosynthesis: 2, 2
- Aminobenzoate degradation: 2, 2
- Biotin metabolism: 2, 5
- Atrazine degradation: 2, 2
- C5-branched dibasic acid metabolism: 2, 3
- Methane metabolism: 2, 2
- Bile acid metabolism: 2, 3
- tRNA Charging: 2, 1
- Histone phosphorylation: 2, 5
- Limonene and pinene degradation: 2, 2
- ROS detoxification: 2, 3
- Taurine and hypotaurine metabolism: 2, 2
- Carbon fixation pathways in prokaryotes: 1, 1
- Steroid metabolism: 1, 1
- Toluene degradation: 1, 1
- Geraniol degradation: 1, 2
- Biosynthesis of siderophore group nonribosomal peptides: 1, 1
- Primary amine metabolism: 1, 2
- Cyanoamino acid metabolism: 1, 2
- Oxidative phosphorylation: 1, 2
- Lipoate metabolism: 1, 1
- Carbon fixation in photosynthetic organisms: 1, 1
- Selenoamino acid metabolism: 1, 1
- Others: 1, 3
- CoA catabolism: 1, 1
- Bile acid synthesis: 1, 2